A KEGG organism pathway
Organism: Metarhizium brunneum (Eukaryotes > Fungi > Ascomycetes > Sordariomycetes) (part 8 of 10)
The steps and any description are KEGG's general ones. This genome's genes are matched to them by orthology.

Further reactions:
UMP <=> UTP. UTP + H2O <=> UMP + Diphosphate (R00662, EC 3.6.1.-). Catalysed by nucleoside triphosphate pyrophosphatase: G6M90_00g025170.
UMP <=> Uridine. UMP + H2O <=> Uridine + Orthophosphate (R00963, EC 3.1.3.5). Catalysed by 5'/3'-nucleotidase: PHO2_1.
UMP <=> Uracil. UMP + Diphosphate <=> Uracil + 5-Phospho-alpha-D-ribose 1-diphosphate (R00966, EC 2.4.2.9). Catalysed by uracil phosphoribosyltransferase: G6M90_00g055490 (26242556), FUR1 (26244770).
UMP <=> Uridine. UTP + Uridine <=> UDP + UMP (R00967). Catalysed by uridine kinase: URK1.
UMP <=> Uridine. GTP + Uridine <=> GDP + UMP (R00968, EC 2.7.1.48). Catalysed by uridine kinase: URK1.
UMP <=> Uridine. ITP + Uridine <=> IDP + UMP (R00970). Catalysed by uridine kinase: URK1.
UMP <=> Uridine. dGTP + Uridine <=> dGDP + UMP (R01880). Catalysed by uridine kinase: URK1.
UMP <=> Uridine. dTTP + Uridine <=> dTDP + UMP (R02097). Catalysed by uridine kinase: URK1.
UMP <=> Uridine. dCTP + Uridine <=> dCDP + UMP (R02327). Catalysed by uridine kinase: URK1.
UMP <=> Uridine. dUTP + Uridine <=> dUDP + UMP (R02332). Catalysed by uridine kinase: URK1.
Riboflavin <=> FMN. FMN + H2O <=> Riboflavin + Orthophosphate (R00548, EC 3.1.3.2). Catalysed by acid phosphatase: PHO1, G6M90_00g087780.
Thiamin diphosphate <=> Thiamin triphosphate. Thiamin diphosphate + ADP <=> Thiamin triphosphate + AMP (R11319, EC 2.7.4.3). Catalysed by adenylate kinase: ADK1.
1-Phosphatidyl-D-myo-inositol <=> Inositol 1-phosphate. 1-Phosphatidyl-D-myo-inositol + H2O <=> Inositol 1-phosphate + 1,2-Diacyl-sn-glycerol (R03332, EC 3.1.4.11, 3.1.4.3, 4.6.1.13). Catalysed by phospholipase C: plcN_1 (26237541), plcN_0 (26244383), plcC (26247403), plcN_2 (26247643); 1-phosphatidylinositol phosphodiesterase: PLC (26240535), plcA_0 (26242159), plcA_1 (26242628); phosphatidylinositol phospholipase C, delta: plc1_1.
Inositol 1-phosphate <=> myo-Inositol. Inositol 1-phosphate + H2O <=> myo-Inositol + Orthophosphate (R01185, EC 3.1.3.25). Catalysed by myo-inositol-1(or 4)-monophosphatase: INM2, qutG.
myo-Inositol <=> 2,4,6/3,5-Pentahydroxycyclohexanone. myo-Inositol + NAD+ <=> 2,4,6/3,5-Pentahydroxycyclohexanone + NADH + H+ (R01183, EC 1.1.1.18). Catalysed by myo-inositol 2-dehydrogenase / D-chiro-inositol 1-dehydrogenase: iolX (26240003).
myo-Inositol + CDP-diacylglycerol <=> 1-Phosphatidyl-D-myo-inositol. CDP-diacylglycerol + myo-Inositol <=> CMP + 1-Phosphatidyl-D-myo-inositol (R01802, EC 2.7.8.11). Catalysed by CDP-diacylglycerol--inositol 3-phosphatidyltransferase: pis1 (26242352).
1-Phosphatidyl-D-myo-inositol <=> 1-Phosphatidyl-1D-myo-inositol 3-phosphate. ATP + 1-Phosphatidyl-D-myo-inositol <=> ADP + 1-Phosphatidyl-1D-myo-inositol 3-phosphate (R03362, EC 2.7.1.137). Catalysed by phosphatidylinositol 3-kinase: PI3K2 (26245270).
1-Phosphatidyl-D-myo-inositol <=> 1-Phosphatidyl-1D-myo-inositol 4-phosphate. 1-Phosphatidyl-1D-myo-inositol 4-phosphate + H2O <=> 1-Phosphatidyl-D-myo-inositol + Orthophosphate (R11680, EC 3.1.3.-). Catalysed by phosphatidylinositol 4-phosphatase: SAC1 (26242956).
1-Phosphatidyl-1D-myo-inositol 4-phosphate <=> 1-Phosphatidyl-D-myo-inositol 4,5-bisphosphate. 1-Phosphatidyl-D-myo-inositol 4,5-bisphosphate + H2O <=> 1-Phosphatidyl-1D-myo-inositol 4-phosphate + Orthophosphate (R04404, EC 3.1.3.36). Catalysed by inositol polyphosphate 5-phosphatase INPP5B/F: Synj1 (26242281); synaptojanin: syj1 (26241035).
(GlcN)1 (Ino(acyl)-P)1 (Man)3 (EtN)1 (P)1 <=> (GlcN)1 (Ino(acyl)-P)1 (Man)4 (EtN)1 (P)1. Dolichyl phosphate D-mannose + G00149 <=> Dolichyl phosphate + G00140 (R07129, EC 2.4.1.-). Catalysed by GPI mannosyltransferase 4: SMP3 (26238643).
(GlcN)1 (Ino(acyl)-P)1 (Man)4 (EtN)1 (P)1 <=> (GlcN)1 (Ino(acyl)-P)1 (Man)4 (EtN)2 (P)2. Phosphatidylethanolamine + G00140 <=> 1,2-Diacyl-sn-glycerol + G00141 (R05923, EC 2.7.-.-). Catalysed by GPI ethanolamine phosphate transferase 2/3 subunit F: gpi-11; GPI ethanolamine phosphate transferase 3 subunit O: GPI13.
(GlcN)1 (Ino(acyl)-P)1 (Man)4 (EtN)2 (P)2 <=> (GlcN)1 (Ino(acyl)-P)1 (Man)4 (EtN)3 (P)3. Phosphatidylethanolamine + G00141 <=> 1,2-Diacyl-sn-glycerol + G00151 (R05924, EC 2.7.-.-). Catalysed by GPI ethanolamine phosphate transferase 2/3 subunit F: gpi-11; ethanolamine phosphate transferase 2 subunit G: las21_0, las21_1.
Menaquinone <=> Menaquinol. Menaquinone + H+ + NADH <=> Menaquinol + NAD+ (R02964, EC 1.6.5.2). Catalysed by NAD(P)H dehydrogenase (quinone): ALTA7 (26242766).
4-Hydroxybenzoate <=> Benzoate. Benzoate + [Reduced NADPH---hemoprotein reductase] + Oxygen <=> 4-Hydroxybenzoate + [Oxidized NADPH---hemoprotein reductase] + H2O (R01295, EC 1.14.14.92). Catalysed by benzoate 4-monooxygenase: bphA (26238986).
2-Polyprenyl-6-methoxyphenol <=> 2-Polyprenyl-6-methoxy-1,4-benzoquinone. 2-Polyprenyl-6-methoxyphenol + Oxygen <=> 2-Polyprenyl-6-methoxy-1,4-benzoquinone + H2O (R08773, EC 1.14.13.-). Catalysed by 4-hydroxy-3-polyprenylbenzoate 5-hydroxylase / 2-methoxy-6-polyprenylphenol 4-hydroxylase: coq6.
2-Polyprenyl-6-methoxy-1,4-benzoquinone <=> 2-Polyprenyl-3-methyl-6-methoxy-1,4-benzoquinone. 2-Polyprenyl-6-methoxy-1,4-benzoquinone + S-Adenosyl-L-methionine <=> 2-Polyprenyl-3-methyl-6-methoxy-1,4-benzoquinone + S-Adenosyl-L-homocysteine (R08774). Catalysed by 2-methoxy-6-polyprenyl-1,4-benzoquinol methylase: coq5.
2-Polyprenyl-3-methyl-6-methoxy-1,4-benzoquinone <=> 2-Polyprenyl-3-methyl-5-hydroxy-6-methoxy-1,4-benzoquinone. 2-Polyprenyl-3-methyl-6-methoxy-1,4-benzoquinone + Reduced acceptor + Oxygen <=> 2-Polyprenyl-3-methyl-5-hydroxy-6-methoxy-1,4-benzoquinone + Acceptor + H2O (R08775, EC 1.14.13.-). Catalysed by 3-demethoxyubiquinol 3-hydroxylase: CAT5.
L-Homocysteine <=> L-Methionine. S-Methyl-L-methionine + L-Homocysteine <=> 2 L-Methionine (R11063, EC 2.1.1.10). Catalysed by homocysteine S-methyltransferase: HMT1 (26244311).
Sucrose <=> D-Glucose + D-Fructose. Sucrose + H2O <=> D-Fructose + D-Glucose (R00801, EC 3.2.1.10, 3.2.1.20, 3.2.1.26). Catalysed by oligo-1,6-glucosidase: MAL2_1, MAL2_0; alpha-glucosidase: G6M90_00g043870 (26240285), mal1 (26240833), G6M90_00g112190 (90968269); beta-fructofuranosidase: SUC2 (26241760).
alpha,alpha-Trehalose <=> D-Glucose. alpha,alpha-Trehalose + H2O <=> 2 D-Glucose (R00010, EC 3.2.1.28). Catalysed by alpha,alpha-trehalase: treB (26240398), treh (26246104); alpha,alpha-trehalase: treA (26245780).
UDP-glucose <=> alpha,alpha'-Trehalose 6-phosphate. UDP-glucose + alpha-D-Glucose 6-phosphate <=> UDP + alpha,alpha'-Trehalose 6-phosphate (R02737, EC 2.4.1.15). Catalysed by trehalose 6-phosphate synthase: tpsA (26240356); trehalose 6-phosphate synthase/phosphatase: TPS2_0 (26245214), TPS2_1 (26246209).
alpha,alpha'-Trehalose 6-phosphate <=> alpha,alpha-Trehalose. alpha,alpha'-Trehalose 6-phosphate + H2O <=> alpha,alpha-Trehalose + Orthophosphate (R02778, EC 3.1.3.12). Catalysed by trehalose 6-phosphate synthase/phosphatase: TPS2_0, TPS2_1.
Cellobiose <=> D-Glucose. Cellobiose + H2O <=> 2 D-Glucose (R00306, EC 3.2.1.21). Catalysed by beta-glucosidase: BGL1B_0, BGL1B_1; beta-glucosidase: G6M90_00g019730, G6M90_00g016490, G6M90_00g011270, cel3B, G6M90_00g112260.
Cellulose <=> Cellodextrin. Cellulose + H2O <=> Cellulose + Cellodextrin (R11307, EC 3.2.1.4). Catalysed by endoglucanase: GUN1 (26240633), GH5FP (26244821), egl2 (26245854).
Cellodextrin <=> Cellobiose. Cellodextrin + (n-2) H2O <=> (n-2) D-Glucose + Cellobiose (R02887, EC 3.2.1.21). Catalysed by beta-glucosidase: BGL1B_0, BGL1B_1; beta-glucosidase: G6M90_00g019730, G6M90_00g016490, G6M90_00g011270, cel3B, G6M90_00g112260.
Cellodextrin <=> Cellobiose (R11308, EC 3.2.1.4). Catalysed by endoglucanase: GUN1, GH5FP, egl2.
UDP-glucose <=> 1,3-beta-D-Glucan. UDP-glucose + 1,3-beta-D-Glucan <=> UDP + 1,3-beta-D-Glucan (R03118, EC 2.4.1.34). Catalysed by 1,3-beta-glucan synthase: fksA (26240127).
1,3-beta-D-Glucan <=> D-Glucose. 1,3-beta-D-Glucan + H2O <=> D-Glucose + 1,3-beta-D-Glucan (R00308, EC 3.2.1.39, 3.2.1.58). Catalysed by glucan endo-1,3-beta-D-glucosidase: G6M90_00g010260 (26238935), G6M90_00g006800 (26239273); glucan 1,3-beta-glucosidase: G6M90_00g038530 (26239773).
beta-D-Glucoside <=> D-Glucose. beta-D-Glucoside + H2O <=> D-Glucose + ROH (R03527, EC 3.2.1.21). Catalysed by beta-glucosidase: BGL1B_0, BGL1B_1; beta-glucosidase: G6M90_00g019730, G6M90_00g016490, G6M90_00g011270, cel3B, G6M90_00g112260.
D-Glucuronolactone <=> D-Glucarate. D-Glucuronolactone + NAD+ + 2 H2O <=> D-Glucarate + NADH + H+ (R02957, EC 1.2.1.3). Catalysed by aldehyde dehydrogenase (NAD+): ALTA10_0, G6M90_00g073670, ALDH, CLAH10, citD, ALTA10_3, ALTA10_1.
L-Xylulose <=> L-Arabitol. L-Arabitol + NAD+ <=> L-Xylulose + NADH + H+ (R01903, EC 1.1.1.12). Catalysed by L-arabinitol 4-dehydrogenase: lad1 (26242925).
O-Succinyl-L-homoserine <=> 2-Oxobutanoate. O-Succinyl-L-homoserine + H2O <=> 2-Oxobutanoate + Succinate + Ammonia (R00999, EC 2.5.1.48). Catalysed by cystathionine gamma-synthase: G6M90_00g011520, met-7_0, met-7_1, G6M90_00g000980.
O-Succinyl-L-homoserine <=> L-Homocysteine. O-Succinyl-L-homoserine + Hydrogen sulfide <=> L-Homocysteine + Succinate (R01288, EC 2.5.1.48). Catalysed by cystathionine gamma-synthase: G6M90_00g011520, met-7_0, met-7_1, G6M90_00g000980.
Indole-3-acetaldehyde <=> Indole-3-acetate. Indole-3-acetaldehyde + NAD+ + H2O <=> Indole-3-acetate + NADH + H+ (R02678, EC 1.2.1.3). Catalysed by aldehyde dehydrogenase (NAD+): ALTA10_0, G6M90_00g073670, ALDH, CLAH10, citD, ALTA10_3, ALTA10_1.
L-Tryptophan <=> Indolepyruvate. L-Tryptophan + H2O + Oxygen <=> Indolepyruvate + Ammonia + Hydrogen peroxide (R00677, EC 1.4.3.2). Catalysed by L-amino-acid oxidase: lox.
(Indol-3-yl)acetamide <=> Indole-3-acetate. (Indol-3-yl)acetamide + H2O <=> Indole-3-acetate + Ammonia (R03096, EC 3.5.1.4). Catalysed by amidase: G6M90_00g035160, G6M90_00g036100, G6M90_00g044080, G6M90_00g103570, amdS_4, amdS_3, amdS_1, amdS_0, G6M90_00g105960, amdS_2.
3-Indoleacetonitrile <=> Indole-3-acetate. 3-Indoleacetonitrile + 2 H2O <=> Indole-3-acetate + Ammonia (R03093, EC 3.5.5.1). Catalysed by nitrilase: NRL3, NRL1, NTLS.
L-Formylkynurenine <=> Formylanthranilate. L-Formylkynurenine + H2O <=> Formylanthranilate + L-Alanine (R03936, EC 3.7.1.3). Catalysed by kynureninase: kyn-1.
Anthranilate <=> L-Kynurenine. L-Kynurenine + H2O <=> Anthranilate + L-Alanine (R00987, EC 3.7.1.3). Catalysed by kynureninase: kyn-1.
L-Kynurenine <=> 4-(2-Aminophenyl)-2,4-dioxobutanoate. L-Kynurenine + 2-Oxoglutarate <=> 4-(2-Aminophenyl)-2,4-dioxobutanoate + L-Glutamate (R01956, EC 2.6.1.7). Catalysed by kynurenine aminotransferase: G6M90_00g033470 (26244076).
3-Hydroxyanthranilate <=> Cinnavalininate. 2 3-Hydroxyanthranilate + 4 Oxygen <=> Cinnavalininate + 2 Superoxide + 2 Hydrogen peroxide + 2 H+ (R02670, EC 1.11.1.21, 1.11.1.6). Catalysed by catalase: cat-3, cta1, CTA1, CRPE, cat-1, easC_2, CAT1; catalase-peroxidase: katG.
Nicotinate D-ribonucleotide <=> Nicotinate. Nicotinate D-ribonucleotide + Diphosphate + ADP + Orthophosphate <=> Nicotinate + 5-Phospho-alpha-D-ribose 1-diphosphate + ATP + H2O + H+ (R01724, EC 6.3.4.21). Catalysed by nicotinate phosphoribosyltransferase: NPT1 (26237486).
Nicotinate D-ribonucleotide <=> Deamino-NAD+. Deamino-NAD+ + H2O <=> AMP + Nicotinate D-ribonucleotide (R03004, EC 3.6.1.22). Catalysed by NAD+ diphosphatase: NUDT12 (26246175).
Nicotinate D-ribonucleotide <=> Nicotinate D-ribonucleoside. Nicotinate D-ribonucleotide + H2O <=> Nicotinate D-ribonucleoside + Orthophosphate (R03346, EC 3.1.3.5, 3.1.3.-). Catalysed by 5'/3'-nucleotidase: PHO2_1; IMP and pyridine-specific 5'-nucleotidase: ISN1; pyrimidine and pyridine-specific 5'-nucleotidase: G6M90_00g024030 (90967520).
Nicotinate D-ribonucleoside <=> Nicotinate. Nicotinate D-ribonucleoside + H2O <=> Nicotinate + D-Ribose (R10046, EC 3.2.2.3). Catalysed by uridine nucleosidase: URH1.
Nicotinate D-ribonucleotide <=> Nicotinate D-ribonucleoside. Nicotinate D-ribonucleotide + ADP <=> Nicotinate D-ribonucleoside + ATP (R03347, EC 2.7.1.173). Catalysed by nicotinamide/nicotinate riboside kinase: nrk1 (26239060).
NAD+ <=> NADP+. ATP + NAD+ <=> ADP + NADP+ (R00104, EC 2.7.1.23). Catalysed by NAD+ kinase: UTR1 (26240961), G6M90_00g097020 (26241060).
NAD+ <=> Nicotinamide. NAD+ + Histone N6-acetyl-L-lysine + H2O <=> Nicotinamide + Histone-L-lysine + O-Acetyl-ADP-ribose + H+ (R10633, EC 2.3.1.286). Catalysed by NAD-dependent protein deacetylase SIR2: NPhst1 (26239666), hst4 (26240570), HST21 (26244319); NAD-dependent protein deacetylase/lipoamidase sirtuin 4: NPD (26244970); NAD-dependent protein deacetylase sirtuin 5: NPD (90967645).
NAD+ <=> Nicotinamide. NAD+ + Protein N6-acetyl-L-lysine + H2O <=> Nicotinamide + Protein lysine + O-Acetyl-ADP-ribose + H+ (R10634, EC 2.3.1.286). Catalysed by NAD-dependent protein deacetylase SIR2: NPhst1, hst4, HST21; NAD-dependent protein deacetylase/lipoamidase sirtuin 4: NPD; NAD-dependent protein deacetylase sirtuin 5: NPD.
NAD+ <=> NADP+. NADPH + NAD+ + H+ <=> NADP+ + NADH + H+ (R13176, EC 7.1.1.1). Catalysed by proton-translocating NAD(P)+ transhydrogenase: NNT (26247039).
dGDP <=> dGTP. dGTP + Pyruvate <=> dGDP + Phosphoenolpyruvate (R01858, EC 2.7.1.40). Catalysed by pyruvate kinase: pki1.
dGDP <=> dGMP. ATP + dGMP <=> ADP + dGDP (R02090, EC 2.7.4.8). Catalysed by guanylate kinase: GUK1.
dCDP <=> dCMP. ATP + dCMP <=> ADP + dCDP (R01665, EC 2.7.4.14). Catalysed by UMP-CMP kinase: URA6.
Links Enzyme N6-(lipoyl)lysine + 4-Methyl-2-oxopentanoate and [Dihydrolipoyllysine-residue (2-methylpropanoyl)transferase] S-(3-methylbutanoyl)dihydrolipoyllysine. 4-Methyl-2-oxopentanoate + Enzyme N6-(lipoyl)lysine <=> [Dihydrolipoyllysine-residue (2-methylpropanoyl)transferase] S-(3-methylbutanoyl)dihydrolipoyllysine + CO2 (R01702, EC 1.2.4.4). Catalysed by 2-oxoisovalerate dehydrogenase E1 component subunit alpha: ODBA; 2-oxoisovalerate dehydrogenase E1 component subunit beta: bkdB.
Formate <=> CO2. Formate + NAD+ <=> H+ + CO2 + NADH (R00519, EC 1.17.1.9). Catalysed by formate dehydrogenase: aciA (26244998).
Nitric oxide <=> Nitrous oxide. 2 Nitric oxide + NADH + H+ <=> Nitrous oxide + NAD+ + H2O (R02492, EC 1.7.1.14). Catalysed by fungal nitric oxide reductase: CYP55A2_1 (26246490), G6M90_00g067390 (26246605).
Nitric oxide <=> Nitrous oxide. 2 Nitric oxide + NADPH + H+ <=> Nitrous oxide + NADP+ + H2O (R09446, EC 1.7.1.14). Catalysed by fungal nitric oxide reductase: CYP55A2_1, G6M90_00g067390.
Nitric oxide <=> Nitrous oxide. Nitric oxide + Azide <=> Nitrous oxide + Nitrogen (R09808, EC 1.7.1.14). Catalysed by fungal nitric oxide reductase: CYP55A2_1, G6M90_00g067390.
Nitric oxide <=> Nitrous oxide. Nitric oxide + Ammonia <=> Nitrous oxide + H2O (R09809, EC 1.7.1.14). Catalysed by fungal nitric oxide reductase: CYP55A2_1, G6M90_00g067390.
4-Guanidinobutanamide <=> 4-Guanidinobutanoate. 4-Guanidinobutanamide + H2O <=> 4-Guanidinobutanoate + Ammonia (R03180, EC 3.5.1.4). Catalysed by amidase: G6M90_00g035160, G6M90_00g036100, G6M90_00g044080, G6M90_00g103570, amdS_4, amdS_3, amdS_1, amdS_0, G6M90_00g105960, amdS_2.
4-Guanidinobutanoate <=> 4-Aminobutanoate. L-Arginine + 4-Aminobutanoate <=> L-Ornithine + 4-Guanidinobutanoate (R01989, EC 2.1.4.1). Catalysed by glycine amidinotransferase: GATM.
D-Arginine <=> 5-Guanidino-2-oxopentanoate. D-Arginine + H2O + Oxygen <=> 5-Guanidino-2-oxopentanoate + Ammonia + Hydrogen peroxide (R02923, EC 1.4.3.3). Catalysed by D-amino-acid oxidase: OXDA, dao1_0, dao1_1.
Pyridoxamine phosphate <=> Pyridoxamine. ATP + Pyridoxamine <=> ADP + Pyridoxamine phosphate (R02493, EC 2.7.1.35). Catalysed by pyridoxine kinase: G6M90_00g098380.
D-Gluconic acid <=> D-Glucono-1,5-lactone. D-Glucono-1,5-lactone + H2O <=> D-Gluconic acid (R01519, EC 3.1.1.17). Catalysed by gluconolactonase: gnl_0, gnl_1.
D-Gluconic acid <=> 6-Phospho-D-gluconate. ATP + D-Gluconic acid <=> ADP + 6-Phospho-D-gluconate (R01737, EC 2.7.1.12). Catalysed by gluconokinase: G6M90_00g100200 (26240752), gntK (26243094).
2-Dehydro-3-deoxy-D-gluconate <=> (4S)-4,6-Dihydroxy-2,5-dioxohexanoate. 2-Dehydro-3-deoxy-D-gluconate + NAD+ <=> (4S)-4,6-Dihydroxy-2,5-dioxohexanoate + NADH + H+ (R01542, EC 1.1.1.127). Catalysed by 2-dehydro-3-deoxy-D-gluconate 5-dehydrogenase: kduD_1 (26243749), kduD_0 (26244038).
O-Phospho-L-serine <=> L-Cysteine. O-Phospho-L-serine + Hydrogen sulfide <=> L-Cysteine + Orthophosphate (R07274, EC 2.5.1.47). Catalysed by cysteine synthase: cys-17, cys-12.
Thiamine <=> 5-(2-Hydroxyethyl)-4-methylthiazole + 4-Amino-5-hydroxymethyl-2-methylpyrimidine. Thiamine + H2O <=> 4-Amino-5-hydroxymethyl-2-methylpyrimidine + 5-(2-Hydroxyethyl)-4-methylthiazole + H+ (R02133, EC 3.5.99.2). Catalysed by hydroxymethylpyrimidine/phosphomethylpyrimidine kinase / thiaminase: G6M90_00g041900.
4-Amino-5-aminomethyl-2-methylpyrimidine <=> 4-Amino-5-hydroxymethyl-2-methylpyrimidine. 4-Amino-5-aminomethyl-2-methylpyrimidine + H2O <=> 4-Amino-5-hydroxymethyl-2-methylpyrimidine + Ammonia (R09993, EC 3.5.99.2). Catalysed by hydroxymethylpyrimidine/phosphomethylpyrimidine kinase / thiaminase: G6M90_00g041900.
Tryptamine <=> Indole-3-acetaldehyde. Tryptamine + H2O + Oxygen <=> Indole-3-acetaldehyde + Ammonia + Hydrogen peroxide (R02173, EC 1.4.3.4). Catalysed by monoamine oxidase: G6M90_00g031850, MAOA, G6M90_00g089730.
Androstenedione <=> 5alpha-Androstane-3,17-dione. 5alpha-Androstane-3,17-dione + NADP+ <=> Androstenedione + NADPH + H+ (R10242, EC 1.3.1.22). Catalysed by 3-oxo-5-alpha-steroid 4-dehydrogenase 1: G6M90_00g032740; 3-oxo-5-alpha-steroid 4-dehydrogenase 3 / polyprenol reductase: SRD5A3.
Estrone <=> Estradiol-17beta. Estradiol-17beta + NAD+ <=> Estrone + NADH + H+ (R02352, EC 1.1.1.62). Catalysed by 17beta-estradiol 17-dehydrogenase / very-long-chain 3-oxoacyl-CoA reductase: MKAR (26242110), KCR2 (26245319).
Estriol <=> 16alpha-Hydroxyestrone. Estriol + NAD+ <=> 16alpha-Hydroxyestrone + NADH + H+ (R04681, EC 1.1.1.62). Catalysed by 17beta-estradiol 17-dehydrogenase / very-long-chain 3-oxoacyl-CoA reductase: MKAR, KCR2.
Estriol <=> 16alpha-Hydroxyestrone. Estriol + NADP+ <=> 16alpha-Hydroxyestrone + NADPH + H+ (R04682, EC 1.1.1.62). Catalysed by 17beta-estradiol 17-dehydrogenase / very-long-chain 3-oxoacyl-CoA reductase: MKAR, KCR2.
Estrone <=> Estradiol-17beta. Estradiol-17beta + NADP+ <=> Estrone + NADPH + H+ (R02353, EC 1.1.1.62). Catalysed by 17beta-estradiol 17-dehydrogenase / very-long-chain 3-oxoacyl-CoA reductase: MKAR, KCR2.
dTMP <=> dTDP. dTDP + H2O <=> dTMP + Orthophosphate (R02092, EC 3.6.1.5). Catalysed by Golgi apyrase: YND1.
dTDP <=> dTTP. dTTP + H2O <=> dTDP + Orthophosphate (R02095, EC 3.6.1.5). Catalysed by Golgi apyrase: YND1.
dTTP <=> dTMP. dTTP + H2O <=> dTMP + Diphosphate (R11323, EC 3.6.1.-). Catalysed by nucleoside triphosphate pyrophosphatase: G6M90_00g025170.
Thymidine <=> dTMP. dTMP + H2O <=> Thymidine + Orthophosphate (R01569, EC 3.1.3.5, 3.1.3.89). Catalysed by 5'/3'-nucleotidase: PHO2_1; 5'-deoxynucleotidase: YGK1.
8-Amino-7-oxononanoate <=> 7,8-Diaminononanoate. Spermidine + 8-Amino-7-oxononanoate <=> N-(3-Aminopropyl)-4-aminobutanal + 7,8-Diaminononanoate (R13517, EC 2.6.1.127). Catalysed by bifunctional dethiobiotin synthetase / spermidine---8-amino-7-oxononanoate transaminase: BIO3-BIO1.
7,8-Diaminononanoate <=> 8-Amino-7-(carboxyamino)nonanoate. 7,8-Diaminononanoate + CO2 <=> 8-Amino-7-(carboxyamino)nonanoate (R12933, EC 6.3.3.3). Catalysed by bifunctional dethiobiotin synthetase / spermidine---8-amino-7-oxononanoate transaminase: BIO3-BIO1.
Biotin <=> Biotinyl-5'-AMP. ATP + Biotin <=> Diphosphate + Biotinyl-5'-AMP (R01074, EC 6.3.4.10, 6.3.4.11, 6.3.4.15, 6.3.4.9). Catalysed by biotin---protein ligase: BPL1 (26239941).
Biotinyl-5'-AMP <=> Holo-[carboxylase]. Biotinyl-5'-AMP + Apo-[carboxylase] <=> AMP + Holo-[carboxylase] (R05145, EC 6.3.4.10, 6.3.4.11, 6.3.4.15, 6.3.4.9). Catalysed by biotin---protein ligase: BPL1.
(S)-Ureidoglycine <=> (S)-Ureidoglycolate. (S)-Ureidoglycine + H2O <=> (S)-Ureidoglycolate + Ammonia (R05554, EC 3.5.3.26). Catalysed by (S)-ureidoglycine aminohydrolase: UGLYAH (26241623).
(S)-Ureidoglycolate <=> Urea. (S)-Ureidoglycolate <=> Glyoxylate + Urea (R00776, EC 4.3.2.3). Catalysed by ureidoglycolate lyase: ALLA (26241634).
Urea <=> HCO3-. Urea + 2 H2O <=> HCO3- + 2 Ammonia (R13420, EC 3.5.1.5). Catalysed by urease: ure1 (26245342).
HCO3- <=> CO2. HCO3- + H+ <=> CO2 + H2O (R10092, EC 4.2.1.1). Catalysed by carbonic anhydrase: CAH (26238886), G6M90_00g079170 (90968007).
ADP-glucose <=> D-Glucose 1-phosphate. ADP-glucose + H2O <=> AMP + D-Glucose 1-phosphate (R00951, EC 3.6.1.21). Catalysed by ADP-sugar diphosphatase: NUDT14 (26244229).
Starch <=> alpha-D-Glucose. Starch + H2O <=> D-Glucose + Starch (R01790, EC 3.2.1.3). Catalysed by glucoamylase: glaA.
Starch <=> Dextrin. Starch <=> Dextrin + Maltose (R02112, EC 3.2.1.1). Catalysed by alpha-amylase: amy3 (26243707).
Maltodextrin <=> Maltose. Maltodextrin + H2O <=> Maltose (R11262, EC 3.2.1.1). Catalysed by alpha-amylase: amy3.
Maltose <=> D-Glucose. Maltose + H2O <=> 2 D-Glucose (R00028, EC 3.2.1.20). Catalysed by alpha-glucosidase: G6M90_00g043870, mal1, G6M90_00g112190.
4a-Hydroxytetrahydrobiopterin <=> Dihydrobiopterin. 4a-Hydroxytetrahydrobiopterin <=> Dihydrobiopterin + H2O (R04734, EC 4.2.1.96). Catalysed by 4a-hydroxytetrahydrobiopterin dehydratase: omt2 (26237581).
Tetrahydrobiopterin <=> 7,8-Dihydrobiopterin. Tetrahydrobiopterin + NADP+ <=> 7,8-Dihydrobiopterin + NADPH + H+ (R11765, EC 1.5.1.3). Catalysed by dihydrofolate reductase: DYR_0, DYR_1.
Naringenin <=> Naringenin 7-O-beta-D-glucoside. Naringenin 7-O-beta-D-glucoside + H2O <=> Naringenin + beta-D-Glucose (R13081, EC 3.2.1.21). Catalysed by beta-glucosidase: G6M90_00g019730, G6M90_00g016490, G6M90_00g011270, cel3B, G6M90_00g112260.
Tyramine <=> 4-Hydroxyphenylacetaldehyde. Tyramine + H2O + Oxygen <=> 4-Hydroxyphenylacetaldehyde + Ammonia + Hydrogen peroxide (R02382, EC 1.4.3.21, 1.4.3.4). Catalysed by monoamine oxidase: G6M90_00g031850, MAOA, G6M90_00g089730; primary-amine oxidase: AOC1, cao1_0, AO-I_2, AO-I_3, AMO, cao1_1.
Very-long-chain acyl-CoA <=> Very-long-chain trans-2,3-dehydroacyl-CoA. Very-long-chain acyl-CoA + NADP+ <=> Very-long-chain trans-2,3-dehydroacyl-CoA + NADPH + H+ (R10828, EC 1.3.1.93). Catalysed by very-long-chain enoyl-CoA reductase: G6M90_00g034790 (26239437).
1,3-Diaminopropane <=> 3-Aminopropanal. 1,3-Diaminopropane + Oxygen + H2O <=> 3-Aminopropanal + Ammonia + Hydrogen peroxide (R03139, EC 1.4.3.21). Catalysed by primary-amine oxidase: AOC1, cao1_0, AO-I_2, AO-I_3, AMO, cao1_1.
(S)-4-Hydroxymandelonitrile <=> Dhurrin. Dhurrin + H2O <=> (S)-4-Hydroxymandelonitrile + beta-D-Glucose (R10035, EC 3.2.1.21). Catalysed by beta-glucosidase: BGL1B_0, BGL1B_1; beta-glucosidase: G6M90_00g019730, G6M90_00g016490, G6M90_00g011270, cel3B, G6M90_00g112260.
Sphinganine <=> Sphinganine 1-phosphate. ATP + Sphinganine <=> ADP + Sphinganine 1-phosphate (R02976, EC 2.7.1.91). Catalysed by sphingosine kinase: LCB5.
Sphinganine 1-phosphate <=> Ethanolamine phosphate. Sphinganine 1-phosphate <=> Ethanolamine phosphate + Hexadecanal (R02464, EC 4.1.2.27). Catalysed by sphinganine-1-phosphate aldolase: DPL1.
Sphinganine <=> Dihydroceramide. Dihydroceramide + H2O <=> Fatty acid + Sphinganine (R06518, EC 3.5.1.23). Catalysed by dihydroceramidase: YPC1 (26241344), Acer3_0 (26242825), Acer3_1 (26243789); neutral ceramidase: CDase_0, NCER3, CDase_1.
Dihydroceramide <=> Phytoceramide. Dihydroceramide + 2 Ferrocytochrome b5 + Oxygen + 2 H+ <=> Phytoceramide + 2 Ferricytochrome b5 + H2O (R06526, EC 1.14.18.5). Catalysed by sphinganine C4-monooxygenase: SUR2 (26242704).
Sphinganine <=> Sphinganine 1-phosphate. Sphinganine 1-phosphate + H2O <=> Sphinganine + Orthophosphate (R06520, EC 3.1.3.4, 3.1.3.-). Catalysed by dihydrosphingosine 1-phosphate phosphatase: DS1PP (26241953).
Sphinganine <=> Phytosphingosine. Sphinganine + 2 Ferrocytochrome b5 + Oxygen + 2 H+ <=> Phytosphingosine + 2 Ferricytochrome b5 + H2O (R06525, EC 1.14.18.5). Catalysed by sphinganine C4-monooxygenase: SUR2.
Phytosphingosine <=> Phytoceramide. C26-CoA + Phytosphingosine <=> CoA + Phytoceramide (R06527, EC 2.3.1.297). Catalysed by very-long-chain ceramide synthase: FUM18, FUM17.
Phytosphingosine <=> Phytoceramide. Phytoceramide + H2O <=> Fatty acid + Phytosphingosine (R06528, EC 3.5.1.23). Catalysed by neutral ceramidase: CDase_0, NCER3, CDase_1.
Sphingomyelin <=> Ceramide 1-phosphate. Sphingomyelin + H2O <=> Choline + Ceramide 1-phosphate (R02542, EC 3.1.4.41). Catalysed by sphingomyelin phosphodiesterase D: SMASE (26243344).
N-Acylsphingosine <=> Sphingomyelin. Sphingomyelin + H2O <=> N-Acylsphingosine + Choline phosphate (R02541, EC 3.1.4.12). Catalysed by sphingomyelin phosphodiesterase: Smpd1_0 (26238988), SMPD1 (26243722), Smpd1_1 (26244611); sphingomyelin phosphodiesterase 2: css1 (26240935).
Galactosylceramide <=> GM4. Galactosylceramide + N-Acetylneuraminate <=> GM4 + H2O (R04018, EC 3.2.1.18). Catalysed by sialidase-1: SIA (26246491).
Reduced FMN <=> Prenylated FMNH2. Dimethylallyl phosphate + Reduced FMN <=> Prenylated FMNH2 + Orthophosphate (R11225, EC 2.5.1.129). Catalysed by flavin prenyltransferase: PAD1_1, PAD1_0.
Formaldehyde <=> S-(Hydroxymethyl)glutathione. Glutathione + Formaldehyde <=> S-(Hydroxymethyl)glutathione (R06982, EC 4.4.1.22). Catalysed by S-(hydroxymethyl)glutathione synthase: G6M90_00g069800 (26246567).
S-(Hydroxymethyl)glutathione <=> S-Formylglutathione. S-(Hydroxymethyl)glutathione + NAD+ <=> S-Formylglutathione + NADH + H+ (R06983, EC 1.1.1.284). Catalysed by S-(hydroxymethyl)glutathione dehydrogenase / alcohol dehydrogenase: FDH1.
S-Formylglutathione <=> Formate. S-Formylglutathione + H2O <=> Formate + Glutathione (R00527, EC 3.1.2.12). Catalysed by S-formylglutathione hydrolase: ESD (26238130).
Molybdoenzyme molybdenum cofactor <=> Thio-molybdenum cofactor. Molybdoenzyme molybdenum cofactor + L-Cysteine + Reduced acceptor + H+ <=> Thio-molybdenum cofactor + L-Alanine + H2O + Acceptor (R11583, EC 2.8.1.9). Catalysed by molybdenum cofactor sulfurtransferase: hxB (26240975).
Dopamine <=> 3,4-Dihydroxyphenylacetaldehyde. Dopamine + H2O + Oxygen <=> 3,4-Dihydroxyphenylacetaldehyde + Ammonia + Hydrogen peroxide (R04300, EC 1.4.3.21, 1.4.3.4). Catalysed by monoamine oxidase: G6M90_00g031850, MAOA, G6M90_00g089730; primary-amine oxidase: AOC1, cao1_0, AO-I_2, AO-I_3, AMO, cao1_1.
Dopamine <=> 3-Methoxytyramine. S-Adenosyl-L-methionine + Dopamine <=> S-Adenosyl-L-homocysteine + 3-Methoxytyramine (R04301, EC 2.1.1.6). Catalysed by catechol O-methyltransferase: G6M90_00g066430 (90967874).
3-Methoxytyramine <=> 3-Methoxy-4-hydroxyphenylacetaldehyde. 3-Methoxytyramine + H2O + Oxygen <=> 3-Methoxy-4-hydroxyphenylacetaldehyde + Hydrogen peroxide + Ammonia (R04890, EC 1.4.3.4). Catalysed by monoamine oxidase: G6M90_00g031850, MAOA, G6M90_00g089730.
Homovanillate <=> 3,4-Dihydroxyphenylacetate. S-Adenosyl-L-methionine + 3,4-Dihydroxyphenylacetate <=> S-Adenosyl-L-homocysteine + Homovanillate (R03304, EC 2.1.1.6). Catalysed by catechol O-methyltransferase: G6M90_00g066430.
5-Oxoproline <=> L-Glutamate. ATP + 5-Oxoproline + 2 H2O <=> ADP + Orthophosphate + L-Glutamate (R00251, EC 3.5.2.9). Catalysed by 5-oxoprolinase (ATP-hydrolysing): G6M90_00g043840 (26240283), G6M90_00g075180 (26241611).
Propanoate <=> Propanoyl-CoA. ATP + Propanoate + CoA <=> AMP + Diphosphate + Propanoyl-CoA (R00925, EC 6.2.1.1, 6.2.1.17). Catalysed by acetyl-CoA synthetase: acu-5; propionyl-CoA synthetase: ACSS3_1 (26241527), ACSS3_0 (26243873).
Propanoate <=> Propanoyl phosphate. ATP + Propanoate <=> ADP + Propanoyl phosphate (R01353, EC 2.7.2.1). Catalysed by acetate kinase: G6M90_00g109250.
D-Tagatose 6-phosphate <=> D-Tagatose 1,6-bisphosphate. D-Tagatose 6-phosphate + ATP <=> D-Tagatose 1,6-bisphosphate + ADP (R03236, EC 2.7.1.11). Catalysed by 6-phosphofructokinase 1: pfkA.
D-Tagatose 6-phosphate <=> D-Tagatose 1,6-bisphosphate. CTP + D-Tagatose 6-phosphate <=> CDP + D-Tagatose 1,6-bisphosphate (R03237, EC 2.7.1.11). Catalysed by 6-phosphofructokinase 1: pfkA.
D-Tagatose 6-phosphate <=> D-Tagatose 1,6-bisphosphate. UTP + D-Tagatose 6-phosphate <=> UDP + D-Tagatose 1,6-bisphosphate (R03238, EC 2.7.1.11). Catalysed by 6-phosphofructokinase 1: pfkA.
D-Tagatose 6-phosphate <=> D-Tagatose 1,6-bisphosphate. ITP + D-Tagatose 6-phosphate <=> IDP + D-Tagatose 1,6-bisphosphate (R03239, EC 2.7.1.11). Catalysed by 6-phosphofructokinase 1: pfkA.
myo-Inositol 4-phosphate <=> myo-Inositol. myo-Inositol 4-phosphate + H2O <=> myo-Inositol + Orthophosphate (R01186, EC 3.1.3.25). Catalysed by myo-inositol-1(or 4)-monophosphatase: INM2, qutG.
D-myo-Inositol 1,4,5-trisphosphate <=> 1D-myo-Inositol 1,4,5,6-tetrakisphosphate. ATP + D-myo-Inositol 1,4,5-trisphosphate <=> ADP + 1D-myo-Inositol 1,4,5,6-tetrakisphosphate (R05800, EC 2.7.1.151). Catalysed by inositol-polyphosphate multikinase: ARG82.
1D-myo-Inositol 1,4,5,6-tetrakisphosphate <=> 1D-myo-Inositol 1,3,4,5,6-pentakisphosphate. ATP + 1D-myo-Inositol 1,4,5,6-tetrakisphosphate <=> ADP + 1D-myo-Inositol 1,3,4,5,6-pentakisphosphate (R05801, EC 2.7.1.151). Catalysed by inositol-polyphosphate multikinase: ARG82.
4-Aminobutyraldehyde <=> 4-Aminobutanoate. 4-Aminobutyraldehyde + NADP+ + H2O <=> 4-Aminobutanoate + NADPH + H+ (R01986, EC 1.2.1.3). Catalysed by aldehyde dehydrogenase (NAD+): ALTA10_0, G6M90_00g073670, ALDH, CLAH10, citD, ALTA10_3, ALTA10_1.
4-Aminobutyraldehyde <=> 4-Aminobutanoate. 4-Aminobutyraldehyde + NAD+ + H2O <=> 4-Aminobutanoate + NADH + H+ (R02549, EC 1.2.1.3). Catalysed by aldehyde dehydrogenase (NAD+): ALTA10_0, G6M90_00g073670, ALDH, CLAH10, citD, ALTA10_3, ALTA10_1.
N-Methylputrescine <=> 1-Methylpyrrolinium. N-Methylputrescine + Oxygen + H+ <=> 1-Methylpyrrolinium + Hydrogen peroxide + Ammonia (R04027, EC 1.4.3.21). Catalysed by primary-amine oxidase: AOC1, cao1_0, AO-I_2, AO-I_3, AMO, cao1_1.

Name of this pathway: Metabolic pathways - Metarhizium brunneum
KEGG pathway mbrn01100
